De Novo Triacylglycerol Biosynthesis TG(18:0/20:4(5Z,8Z,11Z,14Z)/24:1(15Z)) (SMP0074782, PW075798)

Organism: Bos taurus
Category: Metabolic

Description
A triglyceride (TG, triacylglycerol, TAG, or triacylglyceride) is an ester derived from glycerol and three fatty acids. Triglycerides are the main constituents of body fat in humans and other animals, as well as vegetable fat. They are also present in the blood to enable the bidirectional transference of adipose fat and blood glucose from the liver, and are a major component of human skin oils (Wikipedia). De novo biosynthesis of triglycerides is also known as the phosphatidic acid pathway, and it is mainly associated with the liver and adipose tissue. All membrane-localized enzymes are coloured dark green in the image. First, dihydroxyacetone phosphate (or glycerone phosphate) from glycolysis is used by the cytosolic enzyme glycerol-3-phosphate dehydrogenase [NAD(+)] to synthesize sn-glycerol 3-phosphate. Second, the mitochondrial outer membrane enzyme glycerol-3-phosphate acyltransferase esterifies an acyl-group to the sn-1 position of sn-glycerol 3-phosphate to form 1-acyl-sn-glycerol 3-phosphate (lysophosphatidic acid or LPA). The next three steps are localized to the endoplasmic reticulum membrane. The enzyme 1-acyl-sn-glycerol-3-phosphate acyltransferase converts LPA into phosphatidic acid (1,2-diacyl-sn-glycerol 3-phosphate) by esterifying an acyl-group to the sn-2 position of the glycerol backbone. Next, magnesium-dependent phosphatidate phosphatase catalyzes the conversion of phosphatidic acid into diacylglycerol. Last, the enzyme diacylglycerol O-acyltransferase synthesizes triacylglycerol from diacylglycerol and a fatty acyl-CoA.

Proteins
Glycerol-3-phosphate dehydrogenase [NAD(+)], cytoplasmic (GPD1, Q5EA88); Dihydroxyacetone phosphate acyltransferase (GNPAT, A4IF87); Lipin 1 (LPIN1, E1BPE8); Diacylglycerol O-acyltransferase 1 (DGAT1, Q8MK44); 1-acyl-sn-glycerol-3-phosphate acyltransferase alpha (AGPAT1, Q95JH2)

Metabolites
Arachidonyl-CoA; Coenzyme A; DG(18:0/20:4(5Z,8Z,11Z,14Z)/0:0); Dihydroxyacetone phosphate; Glycerol 3-phosphate; Hydrogen Ion; LPA(18:0/0:0); NAD; NADH; Nervonoyl-CoA; PA(18:0/20:4(5Z,8Z,11Z,14Z)); Phosphate; Stearoyl-CoA; TG(18:0/20:4(5Z,8Z,11Z,14Z)/24:1(15Z)); Water

Reactions
1. NADH + Dihydroxyacetone phosphate + Hydrogen Ion => NAD + Glycerol 3-phosphate; enzyme: Glycerol-3-phosphate dehydrogenase [NAD(+)], cytoplasmic (GPD1)
2. Stearoyl-CoA + Glycerol 3-phosphate => Coenzyme A + LPA(18:0/0:0); enzyme: Dihydroxyacetone phosphate acyltransferase (GNPAT)
3. Transport: LPA(18:0/0:0) [Mitochondrial Outer Membrane] => LPA(18:0/0:0) [Endoplasmic Reticulum Membrane]
4. LPA(18:0/0:0) + Arachidonyl-CoA => Coenzyme A + PA(18:0/20:4(5Z,8Z,11Z,14Z)); enzyme: 1-acyl-sn-glycerol-3-phosphate acyltransferase alpha (AGPAT1)
5. Water + PA(18:0/20:4(5Z,8Z,11Z,14Z)) => DG(18:0/20:4(5Z,8Z,11Z,14Z)/0:0) + Phosphate; enzyme: Lipin 1 (LPIN1)
6. Nervonoyl-CoA + DG(18:0/20:4(5Z,8Z,11Z,14Z)/0:0) => Coenzyme A + TG(18:0/20:4(5Z,8Z,11Z,14Z)/24:1(15Z)); enzyme: Diacylglycerol O-acyltransferase 1 (DGAT1)

Linked pathways
Glycolysis via Dihydroxyacetone phosphate